Path2Models BMID000000141749: Cyanoamino acid metabolism
Organism: Chromohalobacter salexigens (strain DSM 3043 / ATCC BAA-138 / NCIMB 13768)
5 reactions and 7 genes.
The model assigns no subsystems; reactions are grouped by the KEGG pathway of their KEGG reaction, so a group may be only a fragment of its pathway. Arrows are two-way because the pipeline did not curate directions.

1. 5,10-Methylenetetrahydrofolate:glycine hydroxymethyltransferase, EC 2.1.2.1
   (6R)-5,10-methylenetetrahydrofolate + H2O + glycine <=> L-serine + (6S)-5,6,7,8-tetrahydrofolate  (intracellular)
   Genes: glyA or gcvT or MetaCyc_GCJW_2886_MONOMER

2. (5-Glutamyl)-peptide:amino-acid 5-glutamyltransferase, EC 2.3.2.2
   H2O + gamma-Glutamyl-beta-cyanoalanine <=> H(+) + 3-cyano-L-alaninate + L-glutamate  (intracellular)
   Genes: CSAL_RS08820 or ggt

3. gamma-Glutamyl-beta-aminopropiononitrile amidohydrolase, EC 2.3.2.2
   H2O + gamma-glutamyl-beta-aminopropiononitrile <=> β-aminopropionitrile + L-glutamate  (intracellular)
   Genes: CSAL_RS08820 or ggt

4. L-Asparagine amidohydrolase, EC 3.5.1.1, 3.5.1.38, 3.5.5.4
   NH4(+) + L-aspartate(1-) <=> L-asparagine zwitterion + H2O  (intracellular)
   Genes: CSAL_RS10340 or MetaCyc_GCJW_2306_MONOMER

5. L-aspartate:ammonia ligase (AMP-forming), EC 6.3.1.1, 6.3.5.4
   H(+) + diphosphate(3-) + AMP + L-asparagine zwitterion <=> NH4(+) + ATP + L-aspartate(1-)  (intracellular)
   Genes: CSAL_RS10340

Genes: CSAL_RS10340, MetaCyc_GCJW_2306_MONOMER, glyA, gcvT, MetaCyc_GCJW_2886_MONOMER, CSAL_RS08820, ggt